One subsystem of AGORA2 Staphylococcus aureus LVP5, a genome-scale metabolic model of Staphylococcus aureus LVP5, version 2.01: 19 reactions and 21 genes.

1. Methyltransferase, EC 2.1.1.-
   5 Methyltetrahydropteroyltri L glutamate + S-Adenosyl-L-homocysteine + H+ <-> S-Adenosyl-L-methionine + Tetrahydropteroyltri L glutamate  (cytosol)
   Genes: G350_RS0110180
   MetaNetX MNXR29256

2. S-adenosylhomocysteine nucleosidase reversible, EC 3.2.2.9
   S-Adenosyl-L-homocysteine + H2O <-> Adenine + S-Ribosyl-L-homocysteine  (cytosol)
   Genes: G350_RS0102475 and G350_RS0102475
   MetaNetX MNXR579

3. S-ribosylhomocysteine cleavage enzyme, EC 4.4.1.21
   S-Ribosyl-L-homocysteine -> 4,5-dihydroxy-2,3-pentanedione + L-homocysteine  (cytosol)
   Genes: G350_RS0112900
   MetaNetX MNXR4623

4. Cystathionine Beta-Synthase, EC 4.2.1.22
   L-homocysteine + L-serine -> L-cystathionine + H2O  (cytosol)
   Genes: 1278075.4.2298_5.peg or 1278075.4.2421_8.peg
   Rhea 10115; KEGG R01290; MetaNetX MNXR97019

5. Cystathionine G-Lyase, EC 4.4.1.1
   L-cystathionine + H2O -> 2-Oxobutanoate + L-cysteine + Ammonium  (cytosol)
   Genes: G350_RS0113205
   Rhea 14008; KEGG R01001; MetaNetX MNXR97012

6. O-succinylhomoserine lyase (elimination), reversible, EC 4.2.99.9
   H2O + O-Succinyl-L-homoserine <-> 2-Oxobutanoate + H+ + Ammonium + Succinate  (cytosol)
   Genes: G350_RS0110165
   MetaNetX MNXR84197

7. O-succinylhomoserine lyase reversible, EC 4.2.99.9
   L-cysteine + O-Succinyl-L-homoserine <-> L-cystathionine + H+ + Succinate  (cytosol)
   Genes: G350_RS0110165
   MetaNetX MNXR15065

8. cystathionine b-lyase, EC 4.4.1.8
   L-cystathionine + H2O -> L-homocysteine + Ammonium + Pyruvate  (cytosol)
   Genes: 1278075.4.1870_18.peg
   MetaNetX MNXR93712

9. Methionine Synthase, EC 2.1.1.13
   5-Methyltetrahydrofolate + L-homocysteine -> H+ + L-methionine + 5,6,7,8-Tetrahydrofolate  (cytosol)
   Rhea 11175; KEGG R00946; MetaNetX MNXR101481

10. Methionine Adenosyltransferase, EC 2.5.1.6
   ATP + H2O + L-methionine -> S-Adenosyl-L-methionine + phosphate + Diphosphate  (cytosol)
   Genes: G350_RS0104245
   Rhea 21083; KEGG R00177; MetaNetX MNXR101407

11. L-methionine-S-oxide reductase, reversible, EC 1.8.4.13, 1.8.4.14
   L-Methionine Sulfoxide + Reduced thioredoxin <-> H2O + L-methionine + Oxidized thioredoxin  (cytosol)
   Genes: G350_RS0112070 or G350_RS0106320
   MetaNetX MNXR83306

12. cysteine synthase (Thiosulfate), EC 2.5.1.47
   O-Acetyl-L-serine + Reduced thioredoxin + thiosulfate(2-) <-> Acetate + L-cysteine + H+ + Sulfite + Oxidized thioredoxin  (cytosol)
   Genes: G350_RS0111460 or G350_RS0112425
   MetaNetX MNXR82091

13. Cysteine Desulfhydrase, EC 4.4.1.1
   L-cysteine + H2O -> Hydrogen sulfide + Ammonium + Pyruvate  (cytosol)
   Genes: G350_RS0113205 or G350_RS0110170
   MetaNetX MNXR82085

14. cysteine synthase, EC 2.5.1.47
   O-Acetyl-L-serine + Hydrogen sulfide -> Acetate + L-cysteine + H+  (cytosol)
   Genes: 1278075.4.2298_5.peg or 1278075.4.2421_8.peg
   MetaNetX MNXR30965

15. O-Acetyl-L-homoserine succinate-lyase (adding cysteine), EC 2.5.1.48
   O-Acetyl-L-homoserine + L-cysteine -> Acetate + L-cystathionine + H+  (cytosol)
   Genes: 1278075.4.1869.peg
   MetaNetX MNXR79604

16. 5 methyltetrahydropteroyltriglutamate homocysteine S methyltransferase, EC 2.1.1.14
   5 Methyltetrahydropteroyltri L glutamate + L-homocysteine -> L-methionine + Tetrahydropteroyltri L glutamate  (cytosol)
   Genes: 1278075.4.1872_18.peg
   MetaNetX MNXR7613

17. homoserine O-trans-acetylase, EC 2.3.1.31
   Acetyl-CoA + L-homoserine <-> O-Acetyl-L-homoserine + CoA  (cytosol)
   Genes: 1278075.4.2162.peg
   MetaNetX MNXR3046

18. Serine acetyltransferase (EC 2.3.1.30)
   Acetyl-CoA + L-serine -> O-Acetyl-L-serine + CoA  (cytosol)
   Genes: 1278075.4.1185_3.peg or 1278075.4.1785_1.peg
   MetaNetX MNXR4808

19. L-Serine Ammonia-Lyase Ec:4.3.1.17
   L-serine -> Ammonium + Pyruvate  (cytosol)
   Genes: G350_RS0103830 and G350_RS0103835
   MetaNetX MNXR84190

Genes: G350_RS0110180, G350_RS0102475, G350_RS0113205, G350_RS0110170, 1278075.4.2298_5.peg, 1278075.4.2421_8.peg, G350_RS0111460, G350_RS0112425, 1278075.4.1870_18.peg, 1278075.4.2162.peg, G350_RS0104245, 1278075.4.1869.peg, G350_RS0112070, G350_RS0106320, 1278075.4.1872_18.peg, G350_RS0112900, 1278075.4.1185_3.peg, 1278075.4.1785_1.peg, G350_RS0110165, G350_RS0103830, G350_RS0103835

Subsystem: Methionine and cysteine metabolism